De Novo Triacylglycerol Biosynthesis TG(14:0/20:5(5Z,8Z,11Z,14Z,17Z)/20:1(11Z)) (SMP0016853, PW017728)

Organism: Homo sapiens
Category: Metabolite Pathway / Metabolic

Summary
A triglyceride (TG, triacylglycerol, TAG, or triacylglyceride) is an ester derived from glycerol and three fatty acids. Triglycerides are the main constituents of body fat in humans and other animals, as well as vegetable fat. They are also present in the blood to enable the bidirectional transference of adipose fat and blood glucose from the liver, and are a major component of human skin oils. (Wikipedia) De novo biosynthesis of triglycerides is also known as the phosphatidic acid pathway, and it is mainly associated with the liver and adipose tissue. All membrane-localized enzymes are coloured dark green in the image. First, dihydroxyacetone phosphate (or glycerone phosphate) from glycolysis is used by the cytosolic enzyme glycerol-3-phosphate dehydrogenase [NAD(+)] to synthesize sn-glycerol 3-phosphate. Second, the mitochondrial outer membrane enzyme glycerol-3-phosphate acyltransferase esterifies an acyl-group to the sn-1 position of sn-glycerol 3-phosphate to form 1-acyl-sn-glycerol 3-phosphate (lysophosphatidic acid or LPA). The next three steps are localized to the endoplasmic reticulum membrane. The enzyme 1-acyl-sn-glycerol-3-phosphate acyltransferase converts LPA into phosphatidic acid (1,2-diacyl-sn-glycerol 3-phosphate) by esterifying an acyl-group to the sn-2 position of the glycerol backbone. Next, magnesium-dependent phosphatidate phosphatase catalyzes the conversion of phosphatidic acid into diacylglycerol. Last, the enzyme diacylglycerol O-acyltransferase synthesizes triacylglycerol from diacylglycerol and a fatty acyl-CoA.

Steps
1. NADH + Dihydroxyacetone phosphate + Hydrogen Ion => NAD + Glycerol 3-phosphate; catalyst: Glycerol-3-phosphate dehydrogenase [NAD(+)], cytoplasmic (GPD1)
2. Tetradecanoyl-CoA + Glycerol 3-phosphate => Coenzyme A + LPA(14:0/0:0); catalyst: Glycerol-3-phosphate acyltransferase 1, mitochondrial (GPAM)
3. Eicosapentaenoyl-CoA + LPA(14:0/0:0) => Coenzyme A + PA(14:0/20:5(5Z,8Z,11Z,14Z,17Z)); catalyst: 1-acyl-sn-glycerol-3-phosphate acyltransferase alpha (AGPAT1)
4. Water + PA(14:0/20:5(5Z,8Z,11Z,14Z,17Z)) => DG(14:0/20:5(5Z,8Z,11Z,14Z,17Z)/0:0) + Phosphate; catalyst: Phosphatidate phosphatase LPIN1 (LPIN1)
5. Gondoyl-CoA + DG(14:0/20:5(5Z,8Z,11Z,14Z,17Z)/0:0) => Coenzyme A + TG(14:0/20:5(5Z,8Z,11Z,14Z,17Z)/20:1(11Z)); catalyst: Diacylglycerol O-acyltransferase 1 (DGAT1)

Linked pathways
Glycolysis via Dihydroxyacetone phosphate

Proteins
Glycerol-3-phosphate acyltransferase 1, mitochondrial (GPAM, Q9HCL2); Glycerol-3-phosphate dehydrogenase [NAD(+)], cytoplasmic (GPD1, P21695); 1-acyl-sn-glycerol-3-phosphate acyltransferase alpha (AGPAT1, Q99943); Diacylglycerol O-acyltransferase 1 (DGAT1, O75907); Phosphatidate phosphatase LPIN1 (LPIN1, Q14693)

Metabolites
Coenzyme A; DG(14:0/20:5(5Z,8Z,11Z,14Z,17Z)/0:0); Dihydroxyacetone phosphate; Eicosapentaenoyl-CoA; Glycerol 3-phosphate; Gondoyl-CoA; Hydrogen Ion; LPA(14:0/0:0); NAD; NADH; PA(14:0/20:5(5Z,8Z,11Z,14Z,17Z)); Phosphate; TG(14:0/20:5(5Z,8Z,11Z,14Z,17Z)/20:1(11Z)); Tetradecanoyl-CoA; Water

References
PMID 18238778, PMID 21873652, PMID 16214399, PMID 8944226, PMID 24549054, PMID 7772607, PMID 14702039, PMID 17974005